Pathway: Biosynthesis of nucleotide sugars - Rickettsia massiliae MTU5
KEGG pathway rms01250
Organism: Rickettsia massiliae MTU5 (Prokaryotes > Bacteria > Alphaproteobacteria > Rickettsia)
The steps and any description are KEGG's general ones. This genome's genes are matched to them by orthology.
Class: Pathway map

CMP-KDO biosynthesis, ribulose-5P => CMP-KDO (module M00063, partly present)
1. D-Ribulose 5-phosphate => D-Arabinose 5-phosphate. D-Arabinose 5-phosphate <=> D-Ribulose 5-phosphate (R01530, EC 5.3.1.13). Catalysed by arabinose-5-phosphate isomerase: kpsF (RMA_0668).
2. D-Arabinose 5-phosphate => 3-Deoxy-D-manno-octulosonate 8-phosphate. 3-Deoxy-D-manno-octulosonate 8-phosphate + Orthophosphate <=> Phosphoenolpyruvate + D-Arabinose 5-phosphate + H2O (R03254, EC 2.5.1.55). Catalysed by 2-dehydro-3-deoxyphosphooctonate aldolase (KDO 8-P synthase): kdsA (RMA_0097).
3. 3-Deoxy-D-manno-octulosonate 8-phosphate => 3-Deoxy-D-manno-octulosonate. Reaction R03350. No gene is listed for this step.
4. 3-Deoxy-D-manno-octulosonate => CMP-3-deoxy-D-manno-octulosonate. CTP + 3-Deoxy-D-manno-octulosonate <=> Diphosphate + CMP-3-deoxy-D-manno-octulosonate (R03351, EC 2.7.7.38). Catalysed by 3-deoxy-manno-octulosonate cytidylyltransferase (CMP-KDO synthetase): kdsB (RMA_0542).

Further reactions
- N-Acetyl-alpha-D-glucosamine 1-phosphate => UDP-N-acetyl-alpha-D-glucosamine. UTP + N-Acetyl-alpha-D-glucosamine 1-phosphate <=> Diphosphate + UDP-N-acetyl-alpha-D-glucosamine (R00416, EC 2.7.7.23). Catalysed by UDP-N-acetylglucosamine pyrophosphorylase: glmU (RMA_0774).
- UDP-N-acetyl-alpha-D-glucosamine => UDP-N-acetyl-3-(1-carboxyvinyl)-D-glucosamine. Phosphoenolpyruvate + UDP-N-acetyl-alpha-D-glucosamine <=> UDP-N-acetyl-3-(1-carboxyvinyl)-D-glucosamine + Orthophosphate (R00660, EC 2.5.1.7). Catalysed by UDP-N-acetylglucosamine 1-carboxyvinyltransferase: murA (RMA_0916).
- UDP-N-acetyl-3-(1-carboxyvinyl)-D-glucosamine => UDP-N-acetylmuramate. UDP-N-acetylmuramate + NAD+ <=> UDP-N-acetyl-3-(1-carboxyvinyl)-D-glucosamine + NADH + H+ (R03191, EC 1.3.1.98). Catalysed by UDP-N-acetylmuramate dehydrogenase: murB (RMA_0340).
- UDP-N-acetyl-3-(1-carboxyvinyl)-D-glucosamine => UDP-N-acetylmuramate. UDP-N-acetylmuramate + NADP+ <=> UDP-N-acetyl-3-(1-carboxyvinyl)-D-glucosamine + NADPH + H+ (R03192, EC 1.3.1.98). Catalysed by UDP-N-acetylmuramate dehydrogenase: murB.
- D-Mannose 6-phosphate <=> D-Mannose 1-phosphate (R01818, EC 5.4.2.8). Catalysed by phosphomannomutase: exoC (RMA_0664).
- dTDP-4-dehydro-beta-L-rhamnose => dTDP-L-rhamnose. dTDP-L-rhamnose + NADP+ <=> dTDP-4-dehydro-beta-L-rhamnose + NADPH + H+ (R02777, EC 1.1.1.133). Catalysed by dTDP-4-dehydrorhamnose reductase: RMA_0473.
- UDP-2-acetamido-2,6-dideoxy-beta-L-talose <=> UDP-N-acetyl-beta-L-fucosamine (R10676, EC 5.1.3.28). Catalysed by UDP-N-acetyl-L-fucosamine synthase: rffE (RMA_0475).
- UDP-glucose => UDP-glucuronate. UDP-glucose + H2O + 2 NAD+ <=> UDP-glucuronate + 2 NADH + 2 H+ (R00286, EC 1.1.1.22). Catalysed by UDPglucose 6-dehydrogenase: udg (RMA_1229).
- UDP-glucose <=> UDP-alpha-D-galactose (R00291, EC 5.1.3.2). Catalysed by UDP-glucose 4-epimerase: capD (RMA_0474).
